Pathway: Metabolic pathways - Turicibacter sp. KK003 (part 1 of 2)
KEGG pathway tuk01100
Organism: Turicibacter sp. KK003 (Prokaryotes > Bacteria > other Bacillota > Turicibacter)
The steps and any description are KEGG's general ones. This genome's genes are matched to them by orthology.
Only part of this genome's gene assignments is listed here.
Class: Pathway map

Fatty acid biosynthesis, elongation (module M00083, complete in this genome)
(1) Acetyl-[acyl-carrier protein] + Malonyl-[acyl-carrier protein] <=> Acetoacetyl-[acp]. Acetyl-[acyl-carrier protein] + Malonyl-[acyl-carrier protein] <=> Acetoacetyl-[acp] + CO2 + Acyl-carrier protein (R04355, EC 2.3.1.179). Catalysed by 3-oxoacyl-[acyl-carrier-protein] synthase II: fabF (VXM77_10905).
(2) Acetoacetyl-[acp] <=> (3R)-3-Hydroxybutanoyl-[acyl-carrier protein]. (3R)-3-Hydroxybutanoyl-[acyl-carrier protein] + NADP+ <=> Acetoacetyl-[acp] + NADPH + H+ (R04533, EC 1.1.1.100). Catalysed by 3-oxoacyl-[acyl-carrier protein] reductase: fabG (VXM77_10910).
(3) (3R)-3-Hydroxybutanoyl-[acyl-carrier protein] <=> But-2-enoyl-[acyl-carrier protein]. (3R)-3-Hydroxybutanoyl-[acyl-carrier protein] <=> But-2-enoyl-[acyl-carrier protein] + H2O (R04428, EC 4.2.1.59). Catalysed by 3-hydroxyacyl-[acyl-carrier-protein] dehydratase: fabZ (VXM77_10900).
(4) But-2-enoyl-[acyl-carrier protein] <=> Butyryl-[acp]. Butyryl-[acp] + NAD+ <=> But-2-enoyl-[acyl-carrier protein] + NADH + H+ (R04429, EC 1.3.1.9). Catalysed by enoyl-[acyl-carrier protein] reductase II: fabK (VXM77_10920).
(5) Butyryl-[acp] + Malonyl-[acyl-carrier protein] <=> 3-Oxohexanoyl-[acp]. Butyryl-[acp] + Malonyl-[acyl-carrier protein] <=> 3-Oxohexanoyl-[acp] + CO2 + Acyl-carrier protein (R04952, EC 2.3.1.179). Catalysed by 3-oxoacyl-[acyl-carrier-protein] synthase II: fabF.
(6) 3-Oxohexanoyl-[acp] <=> (3R)-3-Hydroxyhexanoyl-[acyl-carrier protein]. (3R)-3-Hydroxyhexanoyl-[acyl-carrier protein] + NADP+ <=> 3-Oxohexanoyl-[acp] + NADPH + H+ (R04953, EC 1.1.1.100). Catalysed by 3-oxoacyl-[acyl-carrier protein] reductase: fabG.
(7) (3R)-3-Hydroxyhexanoyl-[acyl-carrier protein] <=> trans-Hex-2-enoyl-[acp]. (3R)-3-Hydroxyhexanoyl-[acyl-carrier protein] <=> trans-Hex-2-enoyl-[acp] + H2O (R04954, EC 4.2.1.59). Catalysed by 3-hydroxyacyl-[acyl-carrier-protein] dehydratase: fabZ.
(8) trans-Hex-2-enoyl-[acp] <=> Hexanoyl-[acp]. Hexanoyl-[acp] + NAD+ <=> trans-Hex-2-enoyl-[acp] + NADH + H+ (R04955, EC 1.3.1.9). Catalysed by enoyl-[acyl-carrier protein] reductase II: fabK.
(9) Hexanoyl-[acp] + Malonyl-[acyl-carrier protein] <=> 3-Oxooctanoyl-[acp]. Hexanoyl-[acp] + Malonyl-[acyl-carrier protein] <=> 3-Oxooctanoyl-[acp] + CO2 + Acyl-carrier protein (R04957, EC 2.3.1.179). Catalysed by 3-oxoacyl-[acyl-carrier-protein] synthase II: fabF.
(10) 3-Oxooctanoyl-[acp] <=> (3R)-3-Hydroxyoctanoyl-[acyl-carrier protein]. (3R)-3-Hydroxyoctanoyl-[acyl-carrier protein] + NADP+ <=> 3-Oxooctanoyl-[acp] + NADPH + H+ (R04536, EC 1.1.1.100). Catalysed by 3-oxoacyl-[acyl-carrier protein] reductase: fabG.
(11) (3R)-3-Hydroxyoctanoyl-[acyl-carrier protein] <=> trans-Oct-2-enoyl-[acp]. (3R)-3-Hydroxyoctanoyl-[acyl-carrier protein] <=> trans-Oct-2-enoyl-[acp] + H2O (R04537, EC 4.2.1.59). Catalysed by 3-hydroxyacyl-[acyl-carrier-protein] dehydratase: fabZ.
(12) trans-Oct-2-enoyl-[acp] <=> Octanoyl-[acp]. Octanoyl-[acp] + NAD+ <=> trans-Oct-2-enoyl-[acp] + NADH + H+ (R04958, EC 1.3.1.9). Catalysed by enoyl-[acyl-carrier protein] reductase II: fabK.
(13) Octanoyl-[acp] + Malonyl-[acyl-carrier protein] <=> 3-Oxodecanoyl-[acp]. Octanoyl-[acp] + Malonyl-[acyl-carrier protein] <=> 3-Oxodecanoyl-[acp] + CO2 + Acyl-carrier protein (R04960, EC 2.3.1.179). Catalysed by 3-oxoacyl-[acyl-carrier-protein] synthase II: fabF.
(14) 3-Oxodecanoyl-[acp] <=> (3R)-3-Hydroxydecanoyl-[acyl-carrier protein]. (3R)-3-Hydroxydecanoyl-[acyl-carrier protein] + NADP+ <=> 3-Oxodecanoyl-[acp] + NADPH (R04534, EC 1.1.1.100). Catalysed by 3-oxoacyl-[acyl-carrier protein] reductase: fabG.
(15) (3R)-3-Hydroxydecanoyl-[acyl-carrier protein] <=> trans-Dec-2-enoyl-[acp]. (3R)-3-Hydroxydecanoyl-[acyl-carrier protein] <=> trans-Dec-2-enoyl-[acp] + H2O (R04535, EC 4.2.1.59). Catalysed by 3-hydroxyacyl-[acyl-carrier-protein] dehydratase: fabZ.
(16) trans-Dec-2-enoyl-[acp] <=> Decanoyl-[acp]. Decanoyl-[acp] + NAD+ <=> trans-Dec-2-enoyl-[acp] + NADH + H+ (R04961, EC 1.3.1.9). Catalysed by enoyl-[acyl-carrier protein] reductase II: fabK.
(17) Decanoyl-[acp] + Malonyl-[acyl-carrier protein] <=> 3-Oxododecanoyl-[acp]. Decanoyl-[acp] + Malonyl-[acyl-carrier protein] <=> 3-Oxododecanoyl-[acp] + CO2 + Acyl-carrier protein (R04963, EC 2.3.1.179). Catalysed by 3-oxoacyl-[acyl-carrier-protein] synthase II: fabF.
(18) 3-Oxododecanoyl-[acp] <=> (3R)-3-Hydroxydodecanoyl-[acyl-carrier protein]. (3R)-3-Hydroxydodecanoyl-[acyl-carrier protein] + NADP+ <=> 3-Oxododecanoyl-[acp] + NADPH + H+ (R04964, EC 1.1.1.100). Catalysed by 3-oxoacyl-[acyl-carrier protein] reductase: fabG.
(19) (3R)-3-Hydroxydodecanoyl-[acyl-carrier protein] <=> trans-Dodec-2-enoyl-[acp]. (3R)-3-Hydroxydodecanoyl-[acyl-carrier protein] <=> trans-Dodec-2-enoyl-[acp] + H2O (R04965, EC 4.2.1.59). Catalysed by 3-hydroxyacyl-[acyl-carrier-protein] dehydratase: fabZ.
(20) trans-Dodec-2-enoyl-[acp] <=> Dodecanoyl-[acyl-carrier protein]. Dodecanoyl-[acyl-carrier protein] + NAD+ <=> trans-Dodec-2-enoyl-[acp] + NADH + H+ (R04724, EC 1.3.1.9). Catalysed by enoyl-[acyl-carrier protein] reductase II: fabK.
(21) Dodecanoyl-[acyl-carrier protein] + Malonyl-[acyl-carrier protein] <=> 3-Oxotetradecanoyl-[acp]. Dodecanoyl-[acyl-carrier protein] + Malonyl-[acyl-carrier protein] <=> 3-Oxotetradecanoyl-[acp] + CO2 + Acyl-carrier protein (R04726, EC 2.3.1.179). Catalysed by 3-oxoacyl-[acyl-carrier-protein] synthase II: fabF.
(22) 3-Oxotetradecanoyl-[acp] <=> (3R)-3-Hydroxytetradecanoyl-[acyl-carrier protein]. (3R)-3-Hydroxytetradecanoyl-[acyl-carrier protein] + NADP+ <=> 3-Oxotetradecanoyl-[acp] + NADPH + H+ (R04566, EC 1.1.1.100). Catalysed by 3-oxoacyl-[acyl-carrier protein] reductase: fabG.
(23) (3R)-3-Hydroxytetradecanoyl-[acyl-carrier protein] <=> trans-Tetradec-2-enoyl-[acp]. (3R)-3-Hydroxytetradecanoyl-[acyl-carrier protein] <=> trans-Tetradec-2-enoyl-[acp] + H2O (R04568, EC 4.2.1.59). Catalysed by 3-hydroxyacyl-[acyl-carrier-protein] dehydratase: fabZ.
(24) trans-Tetradec-2-enoyl-[acp] <=> Tetradecanoyl-[acp]. Tetradecanoyl-[acp] + NAD+ <=> trans-Tetradec-2-enoyl-[acp] + NADH + H+ (R04966, EC 1.3.1.9). Catalysed by enoyl-[acyl-carrier protein] reductase II: fabK.
(25) Tetradecanoyl-[acp] + Malonyl-[acyl-carrier protein] <=> 3-Oxohexadecanoyl-[acp]. Tetradecanoyl-[acp] + Malonyl-[acyl-carrier protein] <=> 3-Oxohexadecanoyl-[acp] + CO2 + Acyl-carrier protein (R04968, EC 2.3.1.179). Catalysed by 3-oxoacyl-[acyl-carrier-protein] synthase II: fabF.
(26) 3-Oxohexadecanoyl-[acp] <=> (3R)-3-Hydroxypalmitoyl-[acyl-carrier protein]. (3R)-3-Hydroxypalmitoyl-[acyl-carrier protein] + NADP+ <=> 3-Oxohexadecanoyl-[acp] + NADPH + H+ (R04543, EC 1.1.1.100). Catalysed by 3-oxoacyl-[acyl-carrier protein] reductase: fabG.
(27) (3R)-3-Hydroxypalmitoyl-[acyl-carrier protein] <=> trans-Hexadec-2-enoyl-[acp]. (3R)-3-Hydroxypalmitoyl-[acyl-carrier protein] <=> trans-Hexadec-2-enoyl-[acp] + H2O (R04544, EC 4.2.1.59). Catalysed by 3-hydroxyacyl-[acyl-carrier-protein] dehydratase: fabZ.
(28) trans-Hexadec-2-enoyl-[acp] <=> Hexadecanoyl-[acp]. Hexadecanoyl-[acp] + NAD+ <=> trans-Hexadec-2-enoyl-[acp] + NADH + H+ (R04969, EC 1.3.1.9). Catalysed by enoyl-[acyl-carrier protein] reductase II: fabK.

De novo purine biosynthesis, PRPP + glutamine => IMP (module M00048, complete in this genome)
(1) 5-Phospho-alpha-D-ribose 1-diphosphate + L-Glutamine <=> 5-Phosphoribosylamine. 5-Phosphoribosylamine + Diphosphate + L-Glutamate <=> L-Glutamine + 5-Phospho-alpha-D-ribose 1-diphosphate + H2O (R01072, EC 2.4.2.14). Catalysed by amidophosphoribosyltransferase: purF (VXM77_00740).
(2) 5-Phosphoribosylamine <=> 5'-Phosphoribosylglycinamide. ATP + 5-Phosphoribosylamine + Glycine <=> ADP + Orthophosphate + 5'-Phosphoribosylglycinamide (R04144, EC 6.3.4.13). Catalysed by phosphoribosylamine---glycine ligase: purD (VXM77_00760).
(3) 5'-Phosphoribosylglycinamide <=> 5'-Phosphoribosyl-N-formylglycinamide. 10-Formyltetrahydrofolate + 5'-Phosphoribosylglycinamide <=> Tetrahydrofolate + 5'-Phosphoribosyl-N-formylglycinamide (R04325, EC 2.1.2.2). Catalysed by phosphoribosylglycinamide formyltransferase 1: purN (VXM77_00750).
(4) 5'-Phosphoribosyl-N-formylglycinamide <=> 2-(Formamido)-N1-(5'-phosphoribosyl)acetamidine. ATP + 5'-Phosphoribosyl-N-formylglycinamide + L-Glutamine + H2O <=> ADP + Orthophosphate + 2-(Formamido)-N1-(5'-phosphoribosyl)acetamidine + L-Glutamate (R04463, EC 6.3.5.3). Catalysed by phosphoribosylformylglycinamidine synthase: VXM77_00730.
(5) 2-(Formamido)-N1-(5'-phosphoribosyl)acetamidine <=> Aminoimidazole ribotide. ATP + 2-(Formamido)-N1-(5'-phosphoribosyl)acetamidine <=> ADP + Orthophosphate + Aminoimidazole ribotide (R04208, EC 6.3.3.1). Catalysed by phosphoribosylformylglycinamidine cyclo-ligase: purM (VXM77_00745).
(6) Aminoimidazole ribotide <=> 5-Carboxyamino-1-(5-phospho-D-ribosyl)imidazole. ATP + Aminoimidazole ribotide + HCO3- <=> ADP + Orthophosphate + 5-Carboxyamino-1-(5-phospho-D-ribosyl)imidazole (R07404, EC 6.3.4.18). Catalysed by 5-(carboxyamino)imidazole ribonucleotide synthase: purK (VXM77_00725).
(7) 5-Carboxyamino-1-(5-phospho-D-ribosyl)imidazole <=> 1-(5-Phospho-D-ribosyl)-5-amino-4-imidazolecarboxylate (R07405, EC 5.4.99.18). Catalysed by 5-(carboxyamino)imidazole ribonucleotide mutase: purE (VXM77_00720).
(8) 1-(5-Phospho-D-ribosyl)-5-amino-4-imidazolecarboxylate <=> 1-(5'-Phosphoribosyl)-5-amino-4-(N-succinocarboxamide)-imidazole. ATP + 1-(5-Phospho-D-ribosyl)-5-amino-4-imidazolecarboxylate + L-Aspartate <=> ADP + Orthophosphate + 1-(5'-Phosphoribosyl)-5-amino-4-(N-succinocarboxamide)-imidazole (R04591, EC 6.3.2.6). Catalysed by phosphoribosylaminoimidazole-succinocarboxamide synthase: purC (VXM77_00735).
(9) 1-(5'-Phosphoribosyl)-5-amino-4-(N-succinocarboxamide)-imidazole <=> 1-(5'-Phosphoribosyl)-5-amino-4-imidazolecarboxamide. 1-(5'-Phosphoribosyl)-5-amino-4-(N-succinocarboxamide)-imidazole <=> Fumarate + 1-(5'-Phosphoribosyl)-5-amino-4-imidazolecarboxamide (R04559, EC 4.3.2.2). Catalysed by adenylosuccinate lyase: purB (VXM77_12030).
(10) 1-(5'-Phosphoribosyl)-5-amino-4-imidazolecarboxamide <=> 1-(5'-Phosphoribosyl)-5-formamido-4-imidazolecarboxamide. 10-Formyltetrahydrofolate + 1-(5'-Phosphoribosyl)-5-amino-4-imidazolecarboxamide <=> Tetrahydrofolate + 1-(5'-Phosphoribosyl)-5-formamido-4-imidazolecarboxamide (R04560, EC 2.1.2.3). Catalysed by phosphoribosylaminoimidazolecarboxamide formyltransferase / IMP cyclohydrolase: purH (VXM77_00755).
(11) 1-(5'-Phosphoribosyl)-5-formamido-4-imidazolecarboxamide <=> IMP. IMP + H2O <=> 1-(5'-Phosphoribosyl)-5-formamido-4-imidazolecarboxamide (R01127, EC 3.5.4.10). Catalysed by phosphoribosylaminoimidazolecarboxamide formyltransferase / IMP cyclohydrolase: purH.

PreQ1 biosynthesis, GTP => 7-Aminomethyl-7-deazaguanine (module M00988, complete in this genome)
(1) GTP <=> Formamidopyrimidine nucleoside triphosphate. GTP + H2O <=> Formamidopyrimidine nucleoside triphosphate (R00428, EC 3.5.4.16). Catalysed by GTP cyclohydrolase IA: folE (VXM77_06165), folE (VXM77_08870).
(2) Formamidopyrimidine nucleoside triphosphate <=> 2,5-Diaminopyrimidine nucleoside triphosphate. Formamidopyrimidine nucleoside triphosphate + H2O <=> 2,5-Diaminopyrimidine nucleoside triphosphate + Formate (R05046, EC 3.5.4.16). Catalysed by GTP cyclohydrolase IA: folE.
(3) 2,5-Diaminopyrimidine nucleoside triphosphate <=> 2,5-Diamino-6-(5'-triphosphoryl-3',4'-trihydroxy-2'-oxopentyl)-amino-4-oxopyrimidine (R05048, EC 3.5.4.16). Catalysed by GTP cyclohydrolase IA: folE.
(4) 2,5-Diamino-6-(5'-triphosphoryl-3',4'-trihydroxy-2'-oxopentyl)-amino-4-oxopyrimidine <=> 7,8-Dihydroneopterin 3'-triphosphate. 7,8-Dihydroneopterin 3'-triphosphate + H2O <=> 2,5-Diamino-6-(5'-triphosphoryl-3',4'-trihydroxy-2'-oxopentyl)-amino-4-oxopyrimidine (R04639, EC 3.5.4.16). Catalysed by GTP cyclohydrolase IA: folE.
(5) 7,8-Dihydroneopterin 3'-triphosphate <=> 6-Carboxy-5,6,7,8-tetrahydropterin. 7,8-Dihydroneopterin 3'-triphosphate + H2O <=> 6-Carboxy-5,6,7,8-tetrahydropterin + Acetaldehyde + Triphosphate (R09959, EC 4.1.2.50). Catalysed by 6-pyruvoyltetrahydropterin/6-carboxytetrahydropterin synthase: VXM77_06155.
(6) 6-Carboxy-5,6,7,8-tetrahydropterin <=> 7-Carboxy-7-carbaguanine. 6-Carboxy-5,6,7,8-tetrahydropterin <=> 7-Carboxy-7-carbaguanine + Ammonia (R10002, EC 4.3.99.3). Catalysed by 7-carboxy-7-deazaguanine synthase: queE (VXM77_06160).
(7) 7-Carboxy-7-carbaguanine <=> 7-Cyano-7-carbaguanine. 2 ATP + Ammonia + 7-Carboxy-7-carbaguanine <=> 2 AMP + 2 Diphosphate + 7-Cyano-7-carbaguanine (R09978, EC 6.3.4.20). Catalysed by 7-cyano-7-deazaguanine synthase: queC (VXM77_06170).
(8) 7-Cyano-7-carbaguanine <=> 7-Aminomethyl-7-carbaguanine. 7-Aminomethyl-7-carbaguanine + 2 NADP+ <=> 7-Cyano-7-carbaguanine + 2 NADPH + 2 H+ (R07605, EC 1.7.1.13). Catalysed by 7-cyano-7-deazaguanine reductase: queF (VXM77_06175).

Glycolysis (Embden-Meyerhof pathway), glucose => pyruvate (module M00001, complete in this genome)
(1) alpha-D-Glucose <=> alpha-D-Glucose 6-phosphate. Reaction R01786 or R02189 or R09085.
(2) alpha-D-Glucose 6-phosphate <=> D-Fructose 6-phosphate. Reaction R13199.
(3) D-Fructose 6-phosphate <=> D-Fructose 1,6-bisphosphate. ATP + D-Fructose 6-phosphate <=> ADP + D-Fructose 1,6-bisphosphate (R00756, EC 2.7.1.11). Catalysed by 6-phosphofructokinase 1: pfkA (VXM77_03400).
(4) D-Fructose 1,6-bisphosphate <=> Glycerone phosphate + D-Glyceraldehyde 3-phosphate (R01068, EC 4.1.2.13). Catalysed by fructose-bisphosphate aldolase, class II: fba (VXM77_10395).
(5) Glycerone phosphate <=> D-Glyceraldehyde 3-phosphate. D-Glyceraldehyde 3-phosphate <=> Glycerone phosphate (R01015, EC 5.3.1.1). Catalysed by triosephosphate isomerase (TIM): tpiA (VXM77_03020), tpiA (VXM77_11310).
(6) D-Glyceraldehyde 3-phosphate <=> 3-Phospho-D-glyceroyl phosphate. D-Glyceraldehyde 3-phosphate + Orthophosphate + NAD+ <=> 3-Phospho-D-glyceroyl phosphate + NADH + H+ (R01061, EC 1.2.1.12). Catalysed by glyceraldehyde 3-phosphate dehydrogenase (phosphorylating): gap (VXM77_11330).
(7) 3-Phospho-D-glyceroyl phosphate <=> 3-Phospho-D-glycerate. Reaction R01512.
(8) 3-Phospho-D-glycerate <=> 2-Phospho-D-glycerate. 2-Phospho-D-glycerate <=> 3-Phospho-D-glycerate (R01518, EC 5.4.2.12). Catalysed by 2,3-bisphosphoglycerate-independent phosphoglycerate mutase: gpmI (VXM77_10550).
(9) 2-Phospho-D-glycerate <=> Phosphoenolpyruvate. 2-Phospho-D-glycerate <=> Phosphoenolpyruvate + H2O (R00658, EC 4.2.1.11). Catalysed by enolase 1/2/3: eno (VXM77_10535).
(10) Phosphoenolpyruvate <=> Pyruvate. ATP + Pyruvate <=> ADP + Phosphoenolpyruvate (R00200, EC 2.7.1.40). Catalysed by pyruvate kinase: pyk (VXM77_03405).

UDP-MurNAc biosynthesis, Fru-6P => UDP-MurNAc (module M00995, complete in this genome)
(1) D-Fructose 6-phosphate <=> D-Glucosamine 6-phosphate. L-Glutamine + D-Fructose 6-phosphate <=> L-Glutamate + D-Glucosamine 6-phosphate (R00768, EC 2.6.1.16). Catalysed by glutamine---fructose-6-phosphate transaminase (isomerizing): glmS (VXM77_11385).
(2) D-Glucosamine 6-phosphate <=> alpha-D-Glucosamine 1-phosphate. alpha-D-Glucosamine 1-phosphate <=> D-Glucosamine 6-phosphate (R02060, EC 5.4.2.10). Catalysed by phosphoglucosamine mutase: glmM (VXM77_11390).
(3) alpha-D-Glucosamine 1-phosphate <=> N-Acetyl-alpha-D-glucosamine 1-phosphate. Acetyl-CoA + alpha-D-Glucosamine 1-phosphate <=> CoA + N-Acetyl-alpha-D-glucosamine 1-phosphate (R05332, EC 2.3.1.157). Catalysed by bifunctional UDP-N-acetylglucosamine pyrophosphorylase / glucosamine-1-phosphate N-acetyltransferase: glmU (VXM77_00685).
(4) N-Acetyl-alpha-D-glucosamine 1-phosphate <=> UDP-N-acetyl-alpha-D-glucosamine. UTP + N-Acetyl-alpha-D-glucosamine 1-phosphate <=> Diphosphate + UDP-N-acetyl-alpha-D-glucosamine (R00416, EC 2.7.7.23). Catalysed by bifunctional UDP-N-acetylglucosamine pyrophosphorylase / glucosamine-1-phosphate N-acetyltransferase: glmU.
(5) UDP-N-acetyl-alpha-D-glucosamine <=> UDP-N-acetyl-3-(1-carboxyvinyl)-D-glucosamine. Reaction R00660.
(6) UDP-N-acetyl-3-(1-carboxyvinyl)-D-glucosamine <=> UDP-N-acetylmuramate. UDP-N-acetylmuramate + NAD+ <=> UDP-N-acetyl-3-(1-carboxyvinyl)-D-glucosamine + NADH + H+ (R03191, EC 1.3.1.98). Catalysed by UDP-N-acetylmuramate dehydrogenase: murB (VXM77_05425). Alternatively: UDP-N-acetylmuramate + NADP+ <=> UDP-N-acetyl-3-(1-carboxyvinyl)-D-glucosamine + NADPH + H+ (R03192, EC 1.3.1.98). Catalysed by UDP-N-acetylmuramate dehydrogenase: murB.

Galactose degradation, Leloir pathway, galactose => alpha-D-glucose-1P (module M00632, complete in this genome)
(1) D-Galactose <=> alpha-D-Galactose (R10619, EC 5.1.3.3). Catalysed by aldose 1-epimerase: VXM77_09260.
(2) alpha-D-Galactose <=> alpha-D-Galactose 1-phosphate. Reaction R01092.
(3) alpha-D-Galactose 1-phosphate + UDP-glucose <=> UDP-alpha-D-galactose + D-Glucose 1-phosphate. UDP-glucose + alpha-D-Galactose 1-phosphate <=> D-Glucose 1-phosphate + UDP-alpha-D-galactose (R00955, EC 2.7.7.12). Catalysed by UDPglucose--hexose-1-phosphate uridylyltransferase: galT (VXM77_09240).
(4) UDP-alpha-D-galactose <=> UDP-glucose. UDP-glucose <=> UDP-alpha-D-galactose (R00291, EC 5.1.3.2). Catalysed by UDP-glucose 4-epimerase: galE (VXM77_07610), galE (VXM77_09235).

Cysteine biosynthesis, serine => cysteine (module M00021, complete in this genome)
(1) L-Serine <=> O-Acetyl-L-serine. L-Serine + Acetyl-CoA <=> O-Acetyl-L-serine + CoA (R00586, EC 2.3.1.30). Catalysed by serine O-acetyltransferase: cysE (VXM77_03260).
(2) O-Acetyl-L-serine + Hydrogen sulfide <=> L-Cysteine. O-Acetyl-L-serine + Hydrogen sulfide <=> L-Cysteine + Acetate (R00897, EC 2.5.1.47). Catalysed by cysteine synthase: cysK (VXM77_08975).

UDP-Glc biosynthesis, Glc => UDP-Glc (module M00549, complete in this genome)
(1) alpha-D-Glucose <=> alpha-D-Glucose 6-phosphate. Reaction R01786 or R02189.
(2) alpha-D-Glucose 6-phosphate <=> D-Glucose 1-phosphate. D-Glucose 1-phosphate <=> alpha-D-Glucose 6-phosphate (R00959, EC 5.4.2.2). Catalysed by phosphoglucomutase: VXM77_09465.
(3) D-Glucose 1-phosphate <=> UDP-glucose. UTP + D-Glucose 1-phosphate <=> Diphosphate + UDP-glucose (R00289, EC 2.7.7.9). Catalysed by UTP--glucose-1-phosphate uridylyltransferase: galU (VXM77_01075), galU (VXM77_02705).

Reductive pentose phosphate cycle (Calvin cycle) (module M00165, partly present)
(1) CO2 + D-Ribulose 1,5-bisphosphate <=> 3-Phospho-D-glycerate. Reaction R00024.
(2) 3-Phospho-D-glycerate <=> 3-Phospho-D-glyceroyl phosphate. Reaction R01512.
(3) 3-Phospho-D-glyceroyl phosphate <=> D-Glyceraldehyde 3-phosphate. Reaction R01061 (gap), as in step 6 of module M00001.
(4) D-Glyceraldehyde 3-phosphate <=> Glycerone phosphate. Reaction R01015 (tpiA), as in step 5 of module M00001.
(5) D-Glyceraldehyde 3-phosphate + Glycerone phosphate <=> D-Fructose 1,6-bisphosphate. Reaction R01068 (fba), as in step 4 of module M00001.
(6) D-Fructose 1,6-bisphosphate <=> D-Fructose 6-phosphate. D-Fructose 1,6-bisphosphate + H2O <=> D-Fructose 6-phosphate + Orthophosphate (R00762, EC 3.1.3.11). Catalysed by fructose-1,6-bisphosphatase II: glpX (VXM77_11755).
(7) D-Fructose 6-phosphate + D-Glyceraldehyde 3-phosphate <=> D-Erythrose 4-phosphate + D-Xylulose 5-phosphate (R01067, EC 2.2.1.1). Catalysed by transketolase: tkt (VXM77_08570).
(8) D-Erythrose 4-phosphate + Glycerone phosphate <=> Sedoheptulose 1,7-bisphosphate. Sedoheptulose 1,7-bisphosphate <=> Glycerone phosphate + D-Erythrose 4-phosphate (R01829, EC 4.1.2.13). Catalysed by fructose-bisphosphate aldolase, class II: fba.
(9) From the product of step 7: D-Erythrose 4-phosphate + D-Fructose 6-phosphate <=> Sedoheptulose 7-phosphate + D-Glyceraldehyde 3-phosphate. Reaction R08575.
(10) From the product of step 8: Sedoheptulose 1,7-bisphosphate <=> Sedoheptulose 7-phosphate. Reaction R01845.
(11) Sedoheptulose 7-phosphate + D-Glyceraldehyde 3-phosphate <=> D-Ribose 5-phosphate + D-Xylulose 5-phosphate (R01641, EC 2.2.1.1). Catalysed by transketolase: tkt.
(12) D-Ribose 5-phosphate <=> D-Ribulose 5-phosphate (R01056, EC 5.3.1.6). Catalysed by ribose 5-phosphate isomerase B: rpiB (VXM77_01845).
(13) From the product of step 11: D-Xylulose 5-phosphate <=> D-Ribulose 5-phosphate. D-Ribulose 5-phosphate <=> D-Xylulose 5-phosphate (R01529, EC 5.1.3.1). Catalysed by ribulose-phosphate 3-epimerase: rpe (VXM77_04655).
(14) D-Ribulose 5-phosphate <=> D-Ribulose 1,5-bisphosphate. Reaction R01523.

Lysine biosynthesis, succinyl-DAP pathway, aspartate => lysine (module M00016, partly present)
(1) L-Aspartate <=> 4-Phospho-L-aspartate. Reaction R00480.
(2) 4-Phospho-L-aspartate <=> L-Aspartate 4-semialdehyde. L-Aspartate 4-semialdehyde + Orthophosphate + NADP+ <=> 4-Phospho-L-aspartate + NADPH + H+ (R02291, EC 1.2.1.11). Catalysed by aspartate-semialdehyde dehydrogenase: VXM77_05775, VXM77_10140.
(3) L-Aspartate 4-semialdehyde <=> (2S,4S)-4-Hydroxy-2,3,4,5-tetrahydrodipicolinate. L-Aspartate 4-semialdehyde + Pyruvate <=> (2S,4S)-4-Hydroxy-2,3,4,5-tetrahydrodipicolinate + H2O (R10147, EC 4.3.3.7). Catalysed by 4-hydroxy-tetrahydrodipicolinate synthase: dapA (VXM77_05785), dapA (VXM77_10135).
(4) (2S,4S)-4-Hydroxy-2,3,4,5-tetrahydrodipicolinate <=> 2,3,4,5-Tetrahydrodipicolinate. 2,3,4,5-Tetrahydrodipicolinate + NAD+ + H2O <=> (2S,4S)-4-Hydroxy-2,3,4,5-tetrahydrodipicolinate + NADH + H+ (R04198, EC 1.17.1.8). Catalysed by 4-hydroxy-tetrahydrodipicolinate reductase: dapB (VXM77_08690), dapB (VXM77_10130). Alternatively: 2,3,4,5-Tetrahydrodipicolinate + NADP+ + H2O <=> (2S,4S)-4-Hydroxy-2,3,4,5-tetrahydrodipicolinate + NADPH + H+ (R04199, EC 1.17.1.8). Catalysed by 4-hydroxy-tetrahydrodipicolinate reductase: dapB.
(5) 2,3,4,5-Tetrahydrodipicolinate <=> N-Succinyl-2-L-amino-6-oxoheptanedioate. Succinyl-CoA + 2,3,4,5-Tetrahydrodipicolinate + H2O <=> CoA + N-Succinyl-2-L-amino-6-oxoheptanedioate (R04365, EC 2.3.1.117). Catalysed by 2,3,4,5-tetrahydropyridine-2,6-dicarboxylate N-succinyltransferase: dapD (VXM77_10125).
(6) N-Succinyl-2-L-amino-6-oxoheptanedioate <=> N-Succinyl-LL-2,6-diaminoheptanedioate. Reaction R04475.
(7) N-Succinyl-LL-2,6-diaminoheptanedioate <=> LL-2,6-Diaminoheptanedioate. Reaction R02734.
(8) LL-2,6-Diaminoheptanedioate <=> meso-2,6-Diaminoheptanedioate (R02735, EC 5.1.1.7). Catalysed by diaminopimelate epimerase: dapF (VXM77_03215), dapF (VXM77_10120).
(9) meso-2,6-Diaminoheptanedioate <=> L-Lysine. meso-2,6-Diaminoheptanedioate <=> L-Lysine + CO2 (R00451, EC 4.1.1.20). Catalysed by diaminopimelate decarboxylase: lysA (VXM77_10155).

C5 isoprenoid biosynthesis, non-mevalonate pathway (module M00096, partly present)
(1) D-Glyceraldehyde 3-phosphate + Pyruvate <=> 1-Deoxy-D-xylulose 5-phosphate. Pyruvate + D-Glyceraldehyde 3-phosphate <=> 1-Deoxy-D-xylulose 5-phosphate + CO2 (R05636, EC 2.2.1.7). Catalysed by 1-deoxy-D-xylulose-5-phosphate synthase: dxs (VXM77_07135).
(2) 1-Deoxy-D-xylulose 5-phosphate <=> 2-C-Methyl-D-erythritol 4-phosphate. 2-C-Methyl-D-erythritol 4-phosphate + NADP+ <=> 1-Deoxy-D-xylulose 5-phosphate + NADPH + H+ (R05688, EC 1.1.1.267). Catalysed by 1-deoxy-D-xylulose-5-phosphate reductoisomerase: dxr (VXM77_05200).
(3) 2-C-Methyl-D-erythritol 4-phosphate <=> 4-(Cytidine 5'-diphospho)-2-C-methyl-D-erythritol. 2-C-Methyl-D-erythritol 4-phosphate + CTP <=> 4-(Cytidine 5'-diphospho)-2-C-methyl-D-erythritol + Diphosphate (R05633, EC 2.7.7.60). Catalysed by 2-C-methyl-D-erythritol 4-phosphate cytidylyltransferase: ispD (VXM77_11750).
(4) 4-(Cytidine 5'-diphospho)-2-C-methyl-D-erythritol <=> 2-Phospho-4-(cytidine 5'-diphospho)-2-C-methyl-D-erythritol. 4-(Cytidine 5'-diphospho)-2-C-methyl-D-erythritol + ATP <=> 2-Phospho-4-(cytidine 5'-diphospho)-2-C-methyl-D-erythritol + ADP (R05634, EC 2.7.1.148). Catalysed by 4-diphosphocytidyl-2-C-methyl-D-erythritol kinase: ispE (VXM77_00670).
(5) 2-Phospho-4-(cytidine 5'-diphospho)-2-C-methyl-D-erythritol <=> 2-C-Methyl-D-erythritol 2,4-cyclodiphosphate. 2-Phospho-4-(cytidine 5'-diphospho)-2-C-methyl-D-erythritol <=> 2-C-Methyl-D-erythritol 2,4-cyclodiphosphate + CMP (R05637, EC 4.6.1.12). Catalysed by 2-C-methyl-D-erythritol 2,4-cyclodiphosphate synthase: ispF (VXM77_11715).
(6) 2-C-Methyl-D-erythritol 2,4-cyclodiphosphate <=> 1-Hydroxy-2-methyl-2-butenyl 4-diphosphate. 2-C-Methyl-D-erythritol 2,4-cyclodiphosphate + 2 Reduced ferredoxin <=> 1-Hydroxy-2-methyl-2-butenyl 4-diphosphate + H2O + 2 Oxidized ferredoxin (R08689, EC 1.17.7.1). Catalysed by (E)-4-hydroxy-3-methylbut-2-enyl-diphosphate synthase: ispG (VXM77_07830). Alternatively: 1-Hydroxy-2-methyl-2-butenyl 4-diphosphate + H2O + Oxidized flavodoxin <=> 2-C-Methyl-D-erythritol 2,4-cyclodiphosphate + Reduced flavodoxin (R10859, EC 1.17.7.3). Catalysed by (E)-4-hydroxy-3-methylbut-2-enyl-diphosphate synthase: ispG.
(7) 1-Hydroxy-2-methyl-2-butenyl 4-diphosphate <=> Isopentenyl diphosphate. Reaction R05884.
(8) Isopentenyl diphosphate <=> Dimethylallyl diphosphate. Reaction R01123.

Pimeloyl-ACP biosynthesis, BioC-BioH pathway, malonyl-ACP => pimeloyl-ACP (module M00572, partly present)
(1) Malonyl-[acyl-carrier protein] <=> Malonyl-[acp] methyl ester. Reaction R09543.
(2) Malonyl-[acp] methyl ester <=> 3-Ketoglutaryl-[acp] methyl ester. Malonyl-[acp] methyl ester + Malonyl-[acyl-carrier protein] <=> 3-Ketoglutaryl-[acp] methyl ester + CO2 + Acyl-carrier protein (R10115, EC 2.3.1.179). Catalysed by 3-oxoacyl-[acyl-carrier-protein] synthase II: fabF.
(3) 3-Ketoglutaryl-[acp] methyl ester <=> 3-Hydroxyglutaryl-[acp] methyl ester. 3-Ketoglutaryl-[acp] methyl ester + NADPH + H+ <=> 3-Hydroxyglutaryl-[acp] methyl ester + NADP+ (R10116, EC 1.1.1.100). Catalysed by 3-oxoacyl-[acyl-carrier protein] reductase: fabG.
(4) 3-Hydroxyglutaryl-[acp] methyl ester <=> Enoylglutaryl-[acp] methyl ester. 3-Hydroxyglutaryl-[acp] methyl ester <=> Enoylglutaryl-[acp] methyl ester + H2O (R10117, EC 4.2.1.59). Catalysed by 3-hydroxyacyl-[acyl-carrier-protein] dehydratase: fabZ.
(5) Enoylglutaryl-[acp] methyl ester <=> Glutaryl-[acp] methyl ester. Reaction R10118.
(6) Glutaryl-[acp] methyl ester <=> 3-Ketopimeloyl-[acp] methyl ester. Glutaryl-[acp] methyl ester + Malonyl-[acyl-carrier protein] <=> 3-Ketopimeloyl-[acp] methyl ester + CO2 + Acyl-carrier protein (R10119, EC 2.3.1.179). Catalysed by 3-oxoacyl-[acyl-carrier-protein] synthase II: fabF.
(7) 3-Ketopimeloyl-[acp] methyl ester <=> 3-Hydroxypimeloyl-[acp] methyl ester. 3-Ketopimeloyl-[acp] methyl ester + NADPH + H+ <=> 3-Hydroxypimeloyl-[acp] methyl ester + NADP+ (R10120, EC 1.1.1.100). Catalysed by 3-oxoacyl-[acyl-carrier protein] reductase: fabG.
(8) 3-Hydroxypimeloyl-[acp] methyl ester <=> Enoylpimeloyl-[acp] methyl ester. 3-Hydroxypimeloyl-[acp] methyl ester <=> Enoylpimeloyl-[acp] methyl ester + H2O (R10121, EC 4.2.1.59). Catalysed by 3-hydroxyacyl-[acyl-carrier-protein] dehydratase: fabZ.
(9) Enoylpimeloyl-[acp] methyl ester <=> Pimeloyl-[acyl-carrier protein] methyl ester. Reaction R10122.
(10) Pimeloyl-[acyl-carrier protein] methyl ester <=> Pimeloyl-[acyl-carrier protein]. Reaction R09725.

Guanine ribonucleotide biosynthesis, IMP => GDP,GTP (module M00050, partly present)
(1) IMP <=> Xanthosine 5'-phosphate. IMP + NAD+ + H2O <=> Xanthosine 5'-phosphate + NADH + H+ (R01130, EC 1.1.1.205). Catalysed by IMP dehydrogenase: guaB (VXM77_00710).
(2) Xanthosine 5'-phosphate <=> GMP. ATP + Xanthosine 5'-phosphate + Ammonia <=> AMP + Diphosphate + GMP (R01230, EC 6.3.5.2). Catalysed by GMP synthase (glutamine-hydrolysing): guaA (VXM77_01150). Alternatively: ATP + Xanthosine 5'-phosphate + L-Glutamine + H2O <=> AMP + Diphosphate + GMP + L-Glutamate (R01231, EC 6.3.5.2). Catalysed by GMP synthase (glutamine-hydrolysing): guaA.
(3) GMP <=> GDP. ATP + GMP <=> ADP + GDP (R00332, EC 2.7.4.8). Catalysed by guanylate kinase: gmk (VXM77_04570).
(4) GDP <=> GTP. Reaction R00330.

Adenine ribonucleotide degradation, AMP => Urate (module M00958, partly present)
(1) AMP <=> IMP. Reaction R00181.
(2) IMP <=> Inosine. IMP + H2O <=> Inosine + Orthophosphate (R01126, EC 3.1.3.5). Catalysed by 5'/3'-nucleotidase: surE (VXM77_10440).
(3) From the substrate of step 1: AMP <=> Adenosine. AMP + H2O <=> Adenosine + Orthophosphate (R00183, EC 3.1.3.5). Catalysed by 5'/3'-nucleotidase: surE.
(4) Adenosine <=> Inosine. Adenosine + H2O <=> Inosine + Ammonia (R01560, EC 3.5.4.4). Catalysed by purine-nucleoside/S-methyl-5'-thioadenosine phosphorylase / adenosine deaminase: pgeF (VXM77_08270).
(5) Inosine <=> Hypoxanthine. Inosine + Orthophosphate <=> Hypoxanthine + alpha-D-Ribose 1-phosphate (R01863, EC 2.4.2.1). Catalysed by purine-nucleoside phosphorylase: deoD (VXM77_04325); purine-nucleoside/S-methyl-5'-thioadenosine phosphorylase / adenosine deaminase: pgeF.
(6) Hypoxanthine <=> Xanthine. Reaction R01768 or R01769.
(7) Xanthine <=> Urate. Reaction R02103 or R02107.

C10-C20 isoprenoid biosynthesis, bacteria (module M00364, partly present)
(1) Dimethylallyl diphosphate + Isopentenyl diphosphate <=> Geranyl diphosphate. Dimethylallyl diphosphate + Isopentenyl diphosphate <=> Diphosphate + Geranyl diphosphate (R01658, EC 2.5.1.1). Catalysed by geranylgeranyl diphosphate synthase, type II: VXM77_07140.
(2) Geranyl diphosphate + Isopentenyl diphosphate <=> trans,trans-Farnesyl diphosphate. Geranyl diphosphate + Isopentenyl diphosphate <=> Diphosphate + trans,trans-Farnesyl diphosphate (R02003, EC 2.5.1.10). Catalysed by geranylgeranyl diphosphate synthase, type II: VXM77_07140.
(3) trans,trans-Farnesyl diphosphate + Isopentenyl diphosphate <=> Geranylgeranyl diphosphate. trans,trans-Farnesyl diphosphate + Isopentenyl diphosphate <=> Diphosphate + Geranylgeranyl diphosphate (R02061, EC 2.5.1.29). Catalysed by geranylgeranyl diphosphate synthase, type II: VXM77_07140.

C1-unit interconversion, prokaryotes (module M00140, partly present)
(1) Tetrahydrofolate <=> 5,10-Methylenetetrahydrofolate. 5,10-Methylenetetrahydrofolate + Glycine + H2O <=> Tetrahydrofolate + L-Serine (R00945, EC 2.1.2.1). Catalysed by glycine hydroxymethyltransferase: glyA (VXM77_12010).
(2) 5,10-Methylenetetrahydrofolate <=> 5,10-Methenyltetrahydrofolate. 5,10-Methylenetetrahydrofolate + NADP+ <=> 5,10-Methenyltetrahydrofolate + NADPH (R01220, EC 1.5.1.5). Catalysed by methylenetetrahydrofolate dehydrogenase (NADP+) / methenyltetrahydrofolate cyclohydrolase: folD (VXM77_12005).
(3) 5,10-Methenyltetrahydrofolate <=> 10-Formyltetrahydrofolate. 5,10-Methenyltetrahydrofolate + H2O <=> 10-Formyltetrahydrofolate + H+ (R01655, EC 3.5.4.9). Catalysed by methylenetetrahydrofolate dehydrogenase (NADP+) / methenyltetrahydrofolate cyclohydrolase: folD.
(4) 10-Formyltetrahydrofolate <=> Tetrahydrofolate. Reaction R00943.

Glutathione biosynthesis, glutamate => glutathione (module M00118, partly present)
(1) L-Glutamate <=> gamma-L-Glutamyl-L-cysteine. ATP + L-Glutamate + L-Cysteine <=> ADP + Orthophosphate + gamma-L-Glutamyl-L-cysteine (R00894, EC 6.3.2.2). Catalysed by glutamate---cysteine ligase: gshAB (VXM77_07265); glutamate---cysteine ligase / glutathione synthase: gshAB (VXM77_06210).
(2) gamma-L-Glutamyl-L-cysteine <=> Glutathione. ATP + gamma-L-Glutamyl-L-cysteine + Glycine <=> ADP + Orthophosphate + Glutathione (R00497, EC 6.3.2.3). Catalysed by glutamate---cysteine ligase / glutathione synthase: gshAB.

Guanine ribonucleotide degradation, GMP => Urate (module M00959, partly present)
(1) GMP <=> Guanosine. GMP + H2O <=> Guanosine + Orthophosphate (R01227, EC 3.1.3.5). Catalysed by 5'/3'-nucleotidase: surE.
(2) Guanosine <=> Guanine. Guanosine + Orthophosphate <=> Guanine + alpha-D-Ribose 1-phosphate (R02147, EC 2.4.2.1). Catalysed by purine-nucleoside phosphorylase: deoD; purine-nucleoside/S-methyl-5'-thioadenosine phosphorylase / adenosine deaminase: pgeF.
(3) Guanine <=> Xanthine. Reaction R01676.
(4) Xanthine <=> Urate. Reaction R02103 or R02107.

Further reactions
  Acetyl-CoA <=> Malonyl-CoA. ATP + Acetyl-CoA + HCO3- <=> ADP + Orthophosphate + Malonyl-CoA (R00742, EC 6.4.1.2). Catalysed by acetyl-CoA carboxylase carboxyl transferase subunit beta: accD (VXM77_10935); acetyl-CoA carboxylase biotin carboxyl carrier protein: accB (VXM77_10945).
  Malonyl-CoA + Acyl-carrier protein <=> Malonyl-[acyl-carrier protein]. Malonyl-CoA + Acyl-carrier protein <=> CoA + Malonyl-[acyl-carrier protein] (R01626, EC 2.3.1.39). Catalysed by [acyl-carrier-protein] S-malonyltransferase: fabD (VXM77_10915).
  Acetaldehyde <=> Acetyl-CoA. Acetaldehyde + CoA + NAD+ <=> Acetyl-CoA + NADH + H+ (R00228, EC 1.2.1.10). Catalysed by acetaldehyde dehydrogenase / alcohol dehydrogenase: adhE (VXM77_01235), adhE (VXM77_08420).
  Acetyl-CoA <=> Pyruvate. 2 Reduced ferredoxin + Acetyl-CoA + CO2 + 2 H+ <=> 2 Oxidized ferredoxin + Pyruvate + CoA (R01196, EC 1.2.7.1). Catalysed by pyruvate-ferredoxin/flavodoxin oxidoreductase: nifJ (VXM77_08885).
  Acetyl-CoA <=> Pyruvate. Pyruvate + CoA + Oxidized flavodoxin <=> Acetyl-CoA + CO2 + Reduced flavodoxin (R10866, EC 1.2.8.1). Catalysed by pyruvate-ferredoxin/flavodoxin oxidoreductase: nifJ.
  2-Oxoglutarate <=> L-Glutamate. L-Glutamate + NADP+ + H2O <=> 2-Oxoglutarate + Ammonia + NADPH + H+ (R00248, EC 1.4.1.13). Catalysed by glutamate synthase (NADPH) large chain: gltB (VXM77_09685).
  7,8-Dihydroneopterin <=> 6-(Hydroxymethyl)-7,8-dihydropterin. 7,8-Dihydroneopterin <=> Glycolaldehyde + 6-(Hydroxymethyl)-7,8-dihydropterin (R03504, EC 4.1.2.25). Catalysed by 7,8-dihydroneopterin aldolase/epimerase/oxygenase: folB (VXM77_01100).
  6-(Hydroxymethyl)-7,8-dihydropterin <=> 6-Hydroxymethyl-7,8-dihydropterin diphosphate. ATP + 6-(Hydroxymethyl)-7,8-dihydropterin <=> AMP + 6-Hydroxymethyl-7,8-dihydropterin diphosphate (R03503, EC 2.7.6.3). Catalysed by 2-amino-4-hydroxy-6-hydroxymethyldihydropteridine diphosphokinase: folK (VXM77_01105).
  6-(Hydroxymethyl)-7,8-dihydropterin <=> Dihydropteroate. 6-(Hydroxymethyl)-7,8-dihydropterin + 4-Aminobenzoate <=> Dihydropteroate + H2O (R03066, EC 2.5.1.15). Catalysed by dihydropteroate synthase: folP (VXM77_01095).
  6-Hydroxymethyl-7,8-dihydropterin diphosphate <=> Dihydropteroate. 6-Hydroxymethyl-7,8-dihydropterin diphosphate + 4-Aminobenzoate <=> Diphosphate + Dihydropteroate (R03067, EC 2.5.1.15). Catalysed by dihydropteroate synthase: folP.
  L-Methionine <=> S-Adenosyl-L-methionine. Orthophosphate + Diphosphate + S-Adenosyl-L-methionine <=> ATP + L-Methionine + H2O (R00177, EC 2.5.1.6). Catalysed by S-adenosylmethionine synthetase: metK (VXM77_10650).
  5'-Methylthioadenosine <=> 5-Methylthio-D-ribose. 5'-Methylthioadenosine + H2O <=> Adenine + 5-Methylthio-D-ribose (R01401, EC 3.2.2.9). Catalysed by adenosylhomocysteine nucleosidase: mtnN (VXM77_05895).
